A KEGG organism pathway
Organism: Serratia marcescens SM39 (Prokaryotes > Bacteria > Enterobacteria > Serratia) (part 9 of 10)
Genes are placed on KEGG's reference pathway by orthology. The organism may not use every step.

Further reactions
Starch <=> Dextrin. Starch <=> Dextrin + Maltose (R02112, EC 3.2.1.1). Catalysed by alpha-amylase: amyA (SM39_0826), malS (SM39_4430).
Maltodextrin <=> Maltose. Maltodextrin + H2O <=> Maltose (R11262, EC 3.2.1.1). Catalysed by alpha-amylase: amyA, malS.
Maltose <=> D-Glucose. Maltose + H2O <=> 2 D-Glucose (R00028, EC 3.2.1.20). Catalysed by alpha-glucosidase: malZ, SM39_3203.
Maltose <=> D-Glucose. Amylose + n D-Glucose <=> n Maltose (R05196, EC 2.4.1.25). Catalysed by 4-alpha-glucanotransferase: malQ.
Tetrahydrobiopterin <=> 7,8-Dihydrobiopterin. Tetrahydrobiopterin + NADP+ <=> 7,8-Dihydrobiopterin + NADPH + H+ (R11765, EC 1.5.1.3). Catalysed by dihydrofolate reductase: folA.
O-Acetyl-L-serine <=> S-Sulfo-L-cysteine. O-Acetyl-L-serine + Thiosulfate <=> S-Sulfo-L-cysteine + Acetate (R03132, EC 2.5.1.144). Catalysed by S-sulfo-L-cysteine synthase (O-acetyl-L-serine-dependent): cysM (SM39_3065).
Naringenin <=> Naringenin 7-O-beta-D-glucoside. Naringenin 7-O-beta-D-glucoside + H2O <=> Naringenin + beta-D-Glucose (R13081, EC 3.2.1.21). Catalysed by beta-glucosidase: bglX.
L-2,4-Diaminobutanoate <=> 1,3-Diaminopropane. L-2,4-Diaminobutanoate <=> 1,3-Diaminopropane + CO2 (R07650, EC 4.1.1.86). Catalysed by L-2,4-diaminobutyrate decarboxylase: ddc (SM39_1864).
(S)-4-Hydroxymandelonitrile <=> Dhurrin. Dhurrin + H2O <=> (S)-4-Hydroxymandelonitrile + beta-D-Glucose (R10035, EC 3.2.1.21). Catalysed by beta-glucosidase: bglX.
3-Dehydrosphinganine <=> Oxidized ceramide. 3-Dehydrosphinganine + Acyl-CoA <=> Oxidized ceramide + CoA (R13552, EC 2.3.1.-). Catalysed by bacterial ceramide synthase: SM39_2739.
Galactosylceramide <=> Sulfatide. Sulfatide + H2O <=> Galactosylceramide + Sulfate (R04856, EC 3.1.6.1). Catalysed by arylsulfatase: atsA (SM39_4950).
Reduced FMN <=> FMN. Reduced FMN + NADP+ <=> FMN + NADPH + H+ (R05706, EC 1.5.1.38). Catalysed by FMN reductase: ssuE.
Reduced FMN <=> Prenylated FMNH2. Dimethylallyl phosphate + Reduced FMN <=> Prenylated FMNH2 + Orthophosphate (R11225, EC 2.5.1.129). Catalysed by flavin prenyltransferase: ubiX.
2-Hydroxyhepta-2,4-dienedioate <=> 2,4-Dihydroxyhept-2-enedioate. 2-Hydroxyhepta-2,4-dienedioate + H2O <=> 2,4-Dihydroxyhept-2-enedioate (R06897, EC 4.2.1.-). Catalysed by 2-oxo-hept-3-ene-1,7-dioate hydratase: hpcG (SM39_4963).
2-Oxohept-3-enedioate <=> 2,4-Dihydroxyhept-2-enedioate. 2-Oxohept-3-enedioate + H2O <=> 2,4-Dihydroxyhept-2-enedioate (R04132, EC 4.2.1.-). Catalysed by 2-oxo-hept-3-ene-1,7-dioate hydratase: hpcG.
S-(Hydroxymethyl)glutathione <=> S-Formylglutathione. S-(Hydroxymethyl)glutathione + NAD+ <=> S-Formylglutathione + NADH + H+ (R06983, EC 1.1.1.284). Catalysed by S-(hydroxymethyl)glutathione dehydrogenase / alcohol dehydrogenase: SM39_0991.
S-Formylglutathione <=> Formate. S-Formylglutathione + H2O <=> Formate + Glutathione (R00527, EC 3.1.2.12). Catalysed by S-formylglutathione hydrolase: SM39_0990.
Trimethylamine <=> Trimethylamine N-oxide. Trimethylamine + 2 Ferricytochrome c + H2O <=> Trimethylamine N-oxide + 2 Ferrocytochrome c + 2 H+ (R02560, EC 1.7.2.3). Catalysed by trimethylamine-N-oxide reductase (cytochrome c): bisC (SM39_2799).
D-Galacturonate <=> D-Galactaro-1,5-lactone. D-Galacturonate + NAD+ <=> D-Galactaro-1,5-lactone + NADH + H+ (R10841, EC 1.1.1.203). Catalysed by uronate dehydrogenase: SM39_4378.
Molybdoenzyme molybdenum cofactor <=> Guanylyl molybdenum cofactor. Molybdoenzyme molybdenum cofactor + GTP <=> Guanylyl molybdenum cofactor + Diphosphate (R11581, EC 2.7.7.77). Catalysed by molybdenum cofactor guanylyltransferase: mobA (SM39_4500).
Molybdoenzyme molybdenum cofactor <=> Cytidylyl molybdenum cofactor. Molybdoenzyme molybdenum cofactor + CTP <=> Cytidylyl molybdenum cofactor + Diphosphate (R11582, EC 2.7.7.76). Catalysed by molybdenum cofactor cytidylyltransferase: SM39_3612.
5-Oxoproline <=> L-Glutamate. ATP + 5-Oxoproline + 2 H2O <=> ADP + Orthophosphate + L-Glutamate (R00251, EC 3.5.2.9). Catalysed by 5-oxoprolinase (ATP-hydrolysing) subunit A: SM39_0672; 5-oxoprolinase (ATP-hydrolysing) subunit B: SM39_0670; 5-oxoprolinase (ATP-hydrolysing) subunit C: SM39_0671.
Propanoate <=> Propanoyl-CoA. ATP + Propanoate + CoA <=> AMP + Diphosphate + Propanoyl-CoA (R00925, EC 6.2.1.1). Catalysed by acetyl-CoA synthetase: acs.
Propanoate <=> Propanoyl phosphate. ATP + Propanoate <=> ADP + Propanoyl phosphate (R01353, EC 2.7.2.1). Catalysed by acetate kinase: ackA.
D-Galactosamine 6-phosphate <=> D-Tagatose 6-phosphate. D-Galactosamine 6-phosphate + H2O <=> D-Tagatose 6-phosphate + Ammonia (R08365, EC 3.5.99.-). Catalysed by D-galactosamine 6-phosphate deaminase/isomerase: SM39_2005.
D-Tagatose 6-phosphate <=> D-Tagatose 1,6-bisphosphate. D-Tagatose 6-phosphate + ATP <=> D-Tagatose 1,6-bisphosphate + ADP (R03236, EC 2.7.1.11). Catalysed by 6-phosphofructokinase 1: pfkA.
D-Tagatose 1,6-bisphosphate <=> D-Glyceraldehyde 3-phosphate. D-Tagatose 1,6-bisphosphate <=> Glycerone phosphate + D-Glyceraldehyde 3-phosphate (R01069, EC 4.1.2.40). Catalysed by tagatose 1,6-diphosphate aldolase GatY/KbaY: SM39_2006.
D-Tagatose 6-phosphate <=> D-Tagatose 1,6-bisphosphate. CTP + D-Tagatose 6-phosphate <=> CDP + D-Tagatose 1,6-bisphosphate (R03237, EC 2.7.1.11). Catalysed by 6-phosphofructokinase 1: pfkA.
D-Tagatose 6-phosphate <=> D-Tagatose 1,6-bisphosphate. UTP + D-Tagatose 6-phosphate <=> UDP + D-Tagatose 1,6-bisphosphate (R03238, EC 2.7.1.11). Catalysed by 6-phosphofructokinase 1: pfkA.
D-Tagatose 6-phosphate <=> D-Tagatose 1,6-bisphosphate. ITP + D-Tagatose 6-phosphate <=> IDP + D-Tagatose 1,6-bisphosphate (R03239, EC 2.7.1.11). Catalysed by 6-phosphofructokinase 1: pfkA.
myo-Inositol 4-phosphate <=> myo-Inositol. myo-Inositol 4-phosphate + H2O <=> myo-Inositol + Orthophosphate (R01186, EC 3.1.3.25). Catalysed by myo-inositol-1(or 4)-monophosphatase: SM39_1959, suhB.
Glycerone <=> Glycerone phosphate. Phosphoenolpyruvate + Glycerone <=> Pyruvate + Glycerone phosphate (R01012, EC 2.7.1.121). Catalysed by phosphoenolpyruvate---glycerone phosphotransferase subunit DhaK: dhaK (SM39_3709); phosphoenolpyruvate---glycerone phosphotransferase subunit DhaL: dhaL (SM39_3708); phosphoenolpyruvate---glycerone phosphotransferase subunit DhaM: dhaM (SM39_3707).
Glycerone <=> Glycerol. Glycerol + NAD+ <=> Glycerone + NADH + H+ (R01034, EC 1.1.1.6). Catalysed by glycerol dehydrogenase: gldA (SM39_3710).
Agmatine <=> N-Carbamoylputrescine. Agmatine + H2O <=> N-Carbamoylputrescine + Ammonia (R01416, EC 3.5.3.12). Catalysed by agmatine deiminase: SM39_1924.
4-Aminobutyraldehyde <=> 4-Aminobutanoate. 4-Aminobutyraldehyde + NAD+ + H2O <=> 4-Aminobutanoate + NADH + H+ (R02549, EC 1.2.1.19). Catalysed by aminobutyraldehyde dehydrogenase: SM39_3240, SM39_3245.
Putrescine <=> N-Acetylputrescine. Acetyl-CoA + Putrescine <=> CoA + N-Acetylputrescine (R01154, EC 2.3.1.57). Catalysed by diamine N-acetyltransferase: speG (SM39_3138).
Spermidine <=> 1,3-Diaminopropane + 4-Aminobutyraldehyde. Spermidine + Oxygen + H2O <=> 1,3-Diaminopropane + 4-Aminobutyraldehyde + Hydrogen peroxide (R01914, EC 1.5.99.6). Catalysed by spermidine dehydrogenase: SM39_3239.
Spermidine <=> 1,3-Diaminopropane + 4-Aminobutyraldehyde. Spermidine + Acceptor + H2O <=> 1,3-Diaminopropane + 4-Aminobutyraldehyde + Reduced acceptor (R01915, EC 1.5.99.6). Catalysed by spermidine dehydrogenase: SM39_3239.
5-Hydroxy-N-formylkynurenine <=> 5-Hydroxykynurenine. 5-Hydroxy-N-formylkynurenine + H2O <=> 5-Hydroxykynurenine + Formate (R04911, EC 3.5.1.9). Catalysed by arylformamidase: SM39_1824.
3,4-Dihydroxymandelaldehyde <=> 3,4-Dihydroxyphenylethyleneglycol. 3,4-Dihydroxyphenylethyleneglycol + NAD+ <=> 3,4-Dihydroxymandelaldehyde + NADH + H+ (R04880, EC 1.1.1.1). Catalysed by S-(hydroxymethyl)glutathione dehydrogenase / alcohol dehydrogenase: SM39_0991; acetaldehyde dehydrogenase / alcohol dehydrogenase: adhE; alcohol dehydrogenase, propanol-preferring: adhP.
Creatinine <=> N-Methylhydantoin. Creatinine + H2O <=> N-Methylhydantoin + Ammonia (R02922, EC 3.5.4.21). Catalysed by cytosine/creatinine deaminase: codA.
L-Glutamate 5-semialdehyde <=> L-Glutamate. L-Glutamate 5-semialdehyde + NAD+ + H2O <=> L-Glutamate + NADH + H+ (R00245, EC 1.2.1.88). Catalysed by RHH-type transcriptional regulator, proline utilization regulon repressor / proline dehydrogenase / delta 1-pyrroline-5-carboxylate dehydrogenase: putA.
3'-Phosphoadenylyl sulfate <=> Adenylyl sulfate. 3'-Phosphoadenylyl sulfate + H2O <=> Adenylyl sulfate + Orthophosphate (R00508, EC 3.1.3.7). Catalysed by 3'(2'), 5'-bisphosphate nucleotidase: cysQ (SM39_4736).
UDP-L-arabinose <=> UDP-L-arabinofuranose (R09009, EC 5.4.99.9). Catalysed by UDP-galactopyranose mutase: SM39_1042.
Lactose <=> alpha-D-Glucose + D-Galactose. Lactose + H2O <=> alpha-D-Glucose + D-Galactose (R01678, EC 3.2.1.23). Catalysed by beta-galactosidase: lacZ (SM39_2664); evolved beta-galactosidase subunit alpha: ebgA (SM39_1446); evolved beta-galactosidase subunit beta: ebgC (SM39_1447).
Raffinose <=> Melibiose. Raffinose + H2O <=> Melibiose + D-Fructose (R02410, EC 3.2.1.26). Catalysed by beta-fructofuranosidase: cscA, scrB.
Stachyose <=> D-Gal alpha 1->6D-Gal alpha 1->6D-Glucose. Stachyose + H2O <=> D-Gal alpha 1->6D-Gal alpha 1->6D-Glucose + D-Fructose (R03635, EC 3.2.1.26). Catalysed by beta-fructofuranosidase: cscA, scrB.
sn-Glycerol 3-phosphate <=> Glycerone phosphate. sn-Glycerol 3-phosphate + NAD+ <=> Glycerone phosphate + NADH + H+ (R00842, EC 1.1.1.94). Catalysed by glycerol-3-phosphate dehydrogenase (NAD(P)+): gpsA (SM39_4566).
sn-Glycerol 3-phosphate <=> Glycerone phosphate. sn-Glycerol 3-phosphate + NADP+ <=> Glycerone phosphate + NADPH + H+ (R00844, EC 1.1.1.94). Catalysed by glycerol-3-phosphate dehydrogenase (NAD(P)+): gpsA.
sn-Glycerol 3-phosphate <=> Glycerol. ATP + Glycerol <=> ADP + sn-Glycerol 3-phosphate (R00847, EC 2.7.1.30). Catalysed by glycerol kinase: SM39_2093, glpK (SM39_4624).
sn-Glycerol 3-phosphate <=> Glycerone phosphate. sn-Glycerol 3-phosphate + FAD <=> Glycerone phosphate + FADH2 (R00848, EC 1.1.5.3). Catalysed by glycerol-3-phosphate dehydrogenase: glpD (SM39_4099), glpA (SM39_4301); glycerol-3-phosphate dehydrogenase subunit B: glpB (SM39_4300); glycerol-3-phosphate dehydrogenase subunit C: glpC (SM39_4299).
sn-Glycerol 3-phosphate <=> 1-Acyl-sn-glycerol 3-phosphate. Acyl phosphate + sn-Glycerol 3-phosphate <=> 1-Acyl-sn-glycerol 3-phosphate + Orthophosphate (R12241, EC 2.3.1.275). Catalysed by acyl phosphate:glycerol-3-phosphate acyltransferase: SM39_3724.
1-Organyl-2-lyso-sn-glycero-3-phosphocholine <=> 1-Radyl-2-acyl-sn-glycero-3-phosphocholine. 1-Radyl-2-acyl-sn-glycero-3-phosphocholine + H2O <=> 1-Organyl-2-lyso-sn-glycero-3-phosphocholine + Carboxylate (R07387, EC 3.1.1.4). Catalysed by phospholipase A1/A2: pldA.
1,2-Diacyl-sn-glycerol <=> Phosphatidate. ATP + 1,2-Diacyl-sn-glycerol <=> ADP + Phosphatidate (R02240, EC 2.7.1.107). Catalysed by diacylglycerol kinase (ATP): SM39_2738, dgkA (SM39_3914).
N-Acetyl-D-glucosamine 6-phosphate <=> D-Glucosamine 6-phosphate. N-Acetyl-D-glucosamine 6-phosphate + H2O <=> D-Glucosamine 6-phosphate + Acetate (R02059, EC 3.5.1.25). Catalysed by N-acetylglucosamine-6-phosphate deacetylase: nagA (SM39_0644).
N-Acetyl-D-glucosamine 6-phosphate <=> N-Acetyl-D-mannosamine 6-phosphate (R02087, EC 5.1.3.9). Catalysed by N-acylglucosamine-6-phosphate 2-epimerase: SM39_1126.
N-Acetyl-D-glucosamine 6-phosphate <=> N-Acetylmuramic acid 6-phosphate. (R)-Lactate + N-Acetyl-D-glucosamine 6-phosphate <=> N-Acetylmuramic acid 6-phosphate + H2O (R08555, EC 4.2.1.126). Catalysed by N-acetylmuramic acid 6-phosphate etherase: SM39_3260.
3-(Methylthio)propanoate <=> 1,2-Dihydroxy-5-(methylthio)pent-1-en-3-one. 1,2-Dihydroxy-5-(methylthio)pent-1-en-3-one + Oxygen <=> 3-(Methylthio)propanoate + Formate + CO (R07363, EC 1.13.11.53). Catalysed by 1,2-dihydroxy-3-keto-5-methylthiopentene dioxygenase: mtnD.
Globotriaosylceramide <=> Globoside. H2O + Globoside <=> N-Acetyl-D-galactosamine + Globotriaosylceramide (R05963, EC 3.2.1.52). Catalysed by hexosaminidase: chb, SM39_4819.
GM3 <=> GM2. GM2 + H2O <=> GM3 + N-Acetyl-D-galactosamine (R06004, EC 3.2.1.52). Catalysed by hexosaminidase: chb, SM39_4819.
Ethanolamine <=> Acetaldehyde. Ethanolamine <=> Acetaldehyde + Ammonia (R00749, EC 4.3.1.7). Catalysed by ethanolamine ammonia-lyase large subunit: SM39_3049; ethanolamine ammonia-lyase small subunit: SM39_3048.
CDP-diacylglycerol <=> Phosphatidylglycerophosphate. CDP-diacylglycerol + sn-Glycerol 3-phosphate <=> CMP + Phosphatidylglycerophosphate (R01801, EC 2.7.8.5). Catalysed by CDP-diacylglycerol---glycerol-3-phosphate 3-phosphatidyltransferase: pgsA (SM39_1320).
Phosphatidylglycerophosphate <=> Phosphatidylglycerol. Phosphatidylglycerophosphate + H2O <=> Phosphatidylglycerol + Orthophosphate (R02029, EC 3.1.3.27). Catalysed by phosphatidylglycerophosphatase A: pgpA (SM39_0380); phosphatidylglycerophosphatase B: pgpB (SM39_2102).
Cardiolipin <=> Phosphatidylglycerol. 2 Phosphatidylglycerol <=> Cardiolipin + Glycerol (R07390, EC 2.7.8.-). Catalysed by cardiolipin synthase A/B: cls (SM39_2167).
Cardiolipin <=> Phosphatidylglycerol. Phosphatidylglycerol + Phosphatidylethanolamine <=> Cardiolipin + Ethanolamine (R11062, EC 2.7.8.-). Catalysed by cardiolipin synthase C: SM39_1876.
D-Glucose 6-phosphate <=> D-Glucose. ATP + D-Glucose <=> ADP + D-Glucose 6-phosphate (R00299, EC 2.7.1.2). Catalysed by glucokinase: glk.
D-Glucose 6-phosphate <=> D-Fructose 6-phosphate (R00771, EC 5.3.1.9). Catalysed by glucose-6-phosphate isomerase: pgi.
Lactosylceramide <=> Glucosylceramide. Lactosylceramide + H2O <=> Glucosylceramide + D-Galactose (R03355, EC 3.2.1.23). Catalysed by beta-galactosidase: lacZ.
Lactosylceramide sulfate <=> Gangliotriaosylceramide-II3 sulfate. Gangliotriaosylceramide-II3 sulfate + H2O <=> Lactosylceramide sulfate + N-Acetyl-D-galactosamine (R12963, EC 3.2.1.52). Catalysed by hexosaminidase: chb, SM39_4819.
Glutathione <=> Cys-Gly. Glutathione + H2O <=> Cys-Gly + L-Glutamate (R00494, EC 3.4.19.13). Catalysed by gamma-glutamyltranspeptidase / glutathione hydrolase: ggt (SM39_0366), SM39_1926.
Cys-Gly <=> Glycine + L-Cysteine. Cys-Gly + H2O <=> L-Cysteine + Glycine (R00899, EC 3.4.11.1, 3.4.11.2, 3.4.11.23, 3.4.13.-). Catalysed by leucyl aminopeptidase: pepA (SM39_4833); aminopeptidase N: pepN (SM39_1188); dipeptidase D: pepD (SM39_0268); PepB aminopeptidase: pepB (SM39_3221).
Glutathione <=> (5-L-Glutamyl)-L-amino acid. Glutathione + L-Amino acid <=> Cys-Gly + (5-L-Glutamyl)-L-amino acid (R01262, EC 2.3.2.2). Catalysed by gamma-glutamyltranspeptidase / glutathione hydrolase: ggt, SM39_1926.
Glutathione <=> R-S-Glutathione. RX + Glutathione <=> Halide + R-S-Glutathione (R03522, EC 2.5.1.18). Catalysed by glutathione S-transferase: SM39_0872, SM39_1066, gst (SM39_1685), SM39_2572, SM39_3760, SM39_3891.
R-S-Glutathione <=> R-S-Cysteinylglycine. R-S-Glutathione + H2O <=> R-S-Cysteinylglycine + L-Glutamate (R03916, EC 2.3.2.2). Catalysed by gamma-glutamyltranspeptidase / glutathione hydrolase: ggt, SM39_1926.
R-S-Cysteinylglycine <=> S-Substituted L-cysteine. R-S-Cysteinylglycine + H2O <=> S-Substituted L-cysteine + Glycine (R04951, EC 3.4.11.1, 3.4.11.2, 3.4.11.23, 3.4.13.-). Catalysed by leucyl aminopeptidase: pepA; aminopeptidase N: pepN; dipeptidase D: pepD; PepB aminopeptidase: pepB.
Glutathione disulfide <=> Glutathione. 2 Glutathione + NADP+ <=> Glutathione disulfide + NADPH + H+ (R00115, EC 1.8.1.7). Catalysed by glutathione reductase (NADPH): gor (SM39_4174).
Glutathione <=> 5-Oxoproline + Cys-Gly. Glutathione <=> Cys-Gly + 5-Oxoproline (R11861, EC 4.3.2.7). Catalysed by glutathione-specific gamma-glutamylcyclotransferase: chaC (SM39_2374).
Glutathione disulfide <=> Glutathione. Hydrogen peroxide + 2 Glutathione <=> Glutathione disulfide + 2 H2O (R00274, EC 1.11.1.9). Catalysed by glutathione peroxidase: btuE (SM39_1613), SM39_1633.
Glutathione disulfide <=> Glutathione. 2 Glutathione + ROOH <=> Glutathione disulfide + H2O + ROH (R12578, EC 1.11.1.27). Catalysed by glutathione-dependent peroxiredoxin: SM39_4648.
Tetrathionate <=> Thiosulfate. Tetrathionate + 2 e- <=> 2 Thiosulfate (R10150). Catalysed by tetrathionate reductase subunit A: ttrA (SM39_2832); tetrathionate reductase subunit B: ttrB (SM39_2834); tetrathionate reductase subunit C: ttrC (SM39_2833).
L-Fucono-1,5-lactone <=> L-Fuconate. L-Fucono-1,5-lactone + H2O <=> L-Fuconate (R10689, EC 3.1.1.120). Catalysed by L-fucono-1,5-lactonase: SM39_4974.
Nitroalkane <=> Nitrite. Ethylnitronate + Oxygen + Reduced FMN <=> Acetaldehyde + Nitrite + FMN + H2O (R00025, EC 1.13.12.16). Catalysed by nitronate monooxygenase: SM39_2717.
Peptide <=> L-Proline. Peptide + H2O <=> L-Proline + Peptide (R00135, EC 3.4.11.5). Catalysed by proline iminopeptidase: pip (SM39_1413).
(R)-Malate <=> Pyruvate. (R)-Malate + NAD+ <=> Pyruvate + CO2 + NADH + H+ (R00215, EC 1.1.1.83). Catalysed by tartrate dehydrogenase/decarboxylase / D-malate dehydrogenase: SM39_3537.
4-Hydroxy-2-oxoglutarate <=> Glyoxylate. 4-Hydroxy-2-oxoglutarate <=> Pyruvate + Glyoxylate (R00470, EC 4.1.3.42). Catalysed by 2-dehydro-3-deoxyphosphogluconate aldolase / (4S)-4-hydroxy-2-oxoglutarate aldolase: eda, SM39_3950.
L-Asparagine <=> L-Aspartate. ATP + L-Aspartate + Ammonia <=> AMP + Diphosphate + L-Asparagine (R00483, EC 6.3.1.1). Catalysed by aspartate--ammonia ligase: asnA (SM39_4485).
L-Asparagine <=> L-Aspartate. L-Asparagine + H2O <=> L-Aspartate + Ammonia (R00485, EC 3.5.1.1). Catalysed by L-asparaginase: ansB (SM39_1159), ansA (SM39_2196); L-asparaginase / beta-aspartyl-peptidase: iaaA (SM39_0983).
L-Asparagine <=> L-Aspartate. ATP + L-Aspartate + L-Glutamine + H2O <=> AMP + Diphosphate + L-Asparagine + L-Glutamate (R00578, EC 6.3.5.4). Catalysed by asparagine synthase (glutamine-hydrolysing): asnB (SM39_0640).
ITP <=> IDP. ITP + H2O <=> IDP + Orthophosphate (R00719, EC 3.6.1.73). Catalysed by inosine/xanthosine triphosphatase: SM39_5018.
ITP <=> IMP. ITP + H2O <=> IMP + Diphosphate (R00720, EC 3.6.1.66). Catalysed by XTP/dITP diphosphohydrolase: rdgB; nucleoside triphosphate diphosphatase: mazG.
ITP <=> IDP. ATP + IDP <=> ADP + ITP (R00722, EC 2.7.4.6). Catalysed by nucleoside-diphosphate kinase: ndk.
Ethanol <=> Acetaldehyde. Ethanol + NADP+ <=> Acetaldehyde + NADPH + H+ (R00746, EC 1.1.1.2). Catalysed by alcohol dehydrogenase (NADP+): SM39_3897.
Ethanol <=> Acetaldehyde. Ethanol + NAD+ <=> Acetaldehyde + NADH + H+ (R00754, EC 1.1.1.1). Catalysed by S-(hydroxymethyl)glutathione dehydrogenase / alcohol dehydrogenase: SM39_0991; acetaldehyde dehydrogenase / alcohol dehydrogenase: adhE; alcohol dehydrogenase, propanol-preferring: adhP.
D-Ribose <=> D-Ribose 5-phosphate. ATP + D-Ribose <=> ADP + D-Ribose 5-phosphate (R01051, EC 2.7.1.15). Catalysed by ribokinase: rbsK (SM39_4495).
ADP-ribose <=> D-Ribose 5-phosphate. ADP-ribose + H2O <=> AMP + D-Ribose 5-phosphate (R01054, EC 3.6.1.13, 3.6.1.-). Catalysed by ADP-ribose diphosphatase: nudF (SM39_3703); ADP compounds hydrolase: nudE (SM39_4062).
Butanal <=> Butanoyl-CoA. Butanal + CoA + NAD+ <=> Butanoyl-CoA + NADH + H+ (R01172, EC 1.2.1.10). Catalysed by acetaldehyde dehydrogenase / alcohol dehydrogenase: adhE.
2-Oxosuccinamate <=> Oxaloacetate. 2-Oxosuccinamate + H2O <=> Oxaloacetate + Ammonia (R00348, EC 3.5.1.3). Catalysed by omega-amidase: SM39_0245.
Phenyllactate <=> Phenylpyruvate. Phenyllactate + NAD+ <=> Phenylpyruvate + NADH + H+ (R01370, EC 1.1.1.237). Catalysed by hydroxycarboxylate dehydrogenase B: SM39_1490.
Phenyllactate <=> Phenylpyruvate. Phenyllactate + NADP+ <=> Phenylpyruvate + NADPH + H+ (R01371, EC 1.1.1.237). Catalysed by hydroxycarboxylate dehydrogenase B: SM39_1490.
5-Methylcytosine <=> Thymine. 5-Methylcytosine + H2O <=> Thymine + Ammonia (R01411, EC 3.5.4.1). Catalysed by cytosine/creatinine deaminase: codA.
Cob(I)alamin <=> Cobamide coenzyme. ATP + Cob(I)alamin <=> Triphosphate + Cobamide coenzyme (R01492, EC 2.5.1.17). Catalysed by cob(I)alamin adenosyltransferase: btuR.
Deoxycytidine <=> dCMP. dCMP + H2O <=> Deoxycytidine + Orthophosphate (R01664, EC 3.1.3.5, 3.1.3.89). Catalysed by 5'-nucleotidase: nagD; 5'/3'-nucleotidase: surE; 5'-deoxynucleotidase: SM39_2905; 5'-nucleotidase / UDP-sugar diphosphatase: ushA.
Pyridoxal <=> Pyridoxamine. Pyridoxamine + H2O + Oxygen <=> Pyridoxal + Ammonia + Hydrogen peroxide (R01710, EC 1.4.3.5). Catalysed by pyridoxamine 5'-phosphate oxidase: pdxH.
Pyridoxal <=> Pyridoxine. Pyridoxine + Oxygen <=> Pyridoxal + Hydrogen peroxide (R01711, EC 1.4.3.5). Catalysed by pyridoxamine 5'-phosphate oxidase: pdxH.
(R)-S-Lactoylglutathione <=> (R)-Lactate. (R)-S-Lactoylglutathione + H2O <=> Glutathione + (R)-Lactate (R01736, EC 3.1.2.6). Catalysed by hydroxyacylglutathione hydrolase: gloB (SM39_0191), SM39_1182.
2-Keto-D-gluconic acid <=> D-Gluconic acid. D-Gluconic acid + NADP+ <=> 2-Keto-D-gluconic acid + NADPH + H+ (R01739, EC 1.1.1.215). Catalysed by glyoxylate/hydroxypyruvate/2-ketogluconate reductase: tkrA.
2-Keto-D-gluconic acid <=> D-Gluconic acid. D-Gluconic acid + FAD <=> 2-Keto-D-gluconic acid + FADH2 (R01741, EC 1.1.99.3). Catalysed by gluconate 2-dehydrogenase alpha chain: SM39_1596; gluconate 2-dehydrogenase gamma chain: SM39_1595; gluconate 2-dehydrogenase (acceptor) , cytochrome c subunit: SM39_1597.
O-Acetyl-L-homoserine <=> L-Homoserine. Acetyl-CoA + L-Homoserine <=> CoA + O-Acetyl-L-homoserine (R01776, EC 2.3.1.31). Catalysed by homoserine O-succinyltransferase/O-acetyltransferase: metA.
Quinate <=> 3-Dehydroquinate. Quinate + PQQ <=> PQQH2 + 3-Dehydroquinate (R01873, EC 1.1.5.8). Catalysed by quinate dehydrogenase (quinone): SM39_2615.
O-Acetyl-L-homoserine <=> L-Homocysteine. O-Acetyl-L-homoserine + Thiosulfate + Thioredoxin + H+ <=> L-Homocysteine + Sulfite + Thioredoxin disulfide + Acetate (R02026). Catalysed by cystathionine gamma-synthase: metB.
Mannitol <=> D-Mannitol 1-phosphate. D-Mannitol 1-phosphate + H2O <=> Mannitol + Orthophosphate (R02167, EC 3.1.3.22). Catalysed by mannitol-1-/sugar-/sorbitol-6-phosphatase: SM39_2907; mannitol-1-/sugar-/sorbitol-6-/2-deoxyglucose-6-phosphatase: SM39_1585.
D-Mannitol 1-phosphate <=> D-Fructose 6-phosphate. D-Mannitol 1-phosphate + NAD+ <=> D-Fructose 6-phosphate + NADH + H+ (R00758, EC 1.1.1.17). Catalysed by mannitol-1-phosphate 5-dehydrogenase: mtlD (SM39_4413).
(S)-Lactaldehyde <=> Methylglyoxal. (S)-Lactaldehyde + NAD+ <=> Methylglyoxal + NADH + H+ (R10715, EC 1.1.1.6). Catalysed by glycerol dehydrogenase: gldA.
Arachidonate <=> Phosphatidylcholine. Phosphatidylcholine + H2O <=> 1-Acyl-sn-glycero-3-phosphocholine + Arachidonate (R01317, EC 3.1.1.4). Catalysed by phospholipase A1/A2: pldA.
Nicotinamide-beta-riboside <=> Nicotinamide. Nicotinamide-beta-riboside + Orthophosphate <=> Nicotinamide + alpha-D-Ribose 1-phosphate (R02294, EC 2.4.2.1). Catalysed by purine-nucleoside phosphorylase: xapA; purine-nucleoside phosphorylase: deoD.
Nicotinamide-beta-riboside <=> Nicotinamide D-ribonucleotide. Nicotinamide D-ribonucleotide + H2O <=> Nicotinamide-beta-riboside + Orthophosphate (R02323, EC 3.1.3.5). Catalysed by 5'-nucleotidase: nagD; 5'/3'-nucleotidase: surE; 5'-nucleotidase / UDP-sugar diphosphatase: ushA.
Nicotinamide D-ribonucleotide <=> NAD+. NAD+ + H2O <=> AMP + Nicotinamide D-ribonucleotide (R00103, EC 3.6.1.22, 3.6.1.9). Catalysed by NAD+ diphosphatase: nudC; nucleoside triphosphate diphosphatase: mazG.
Nicotinamide D-ribonucleotide <=> NAD+. ATP + Nicotinamide D-ribonucleotide <=> Diphosphate + NAD+ (R00137, EC 2.7.7.1, 2.7.7.18). Catalysed by nicotinate-nucleotide adenylyltransferase: nadD; HTH-type transcriptional regulator, transcriptional repressor of NAD biosynthesis genes: nadR.
Nicotinamide D-ribonucleotide <=> Nicotinate D-ribonucleotide. Nicotinamide D-ribonucleotide + H2O <=> Nicotinate D-ribonucleotide + Ammonia (R02322, EC 3.5.1.42). Catalysed by nicotinamide-nucleotide amidase: SM39_0159.
Nicotinamide-beta-riboside <=> Nicotinamide D-ribonucleotide. ATP + Nicotinamide-beta-riboside <=> ADP + Nicotinamide D-ribonucleotide (R02324, EC 2.7.1.22). Catalysed by HTH-type transcriptional regulator, transcriptional repressor of NAD biosynthesis genes: nadR.
2,4-Diketo-3-deoxy-L-fuconate <=> (S)-Lactate. 2,4-Diketo-3-deoxy-L-fuconate + H2O <=> (S)-Lactate + Pyruvate (R10691, EC 3.7.1.26). Catalysed by 2,4-didehydro-3-deoxy-L-rhamnonate hydrolase: SM39_4972.
Deoxycytidine <=> Deoxyuridine. Deoxycytidine + H2O <=> Deoxyuridine + Ammonia (R02485, EC 3.5.4.5). Catalysed by cytidine deaminase: cdd.
Deoxyuridine <=> dUMP. ATP + Deoxyuridine <=> ADP + dUMP (R02099, EC 2.7.1.21). Catalysed by thymidine kinase: tdk.
Deoxyuridine <=> dUMP. dUMP + H2O <=> Deoxyuridine + Orthophosphate (R02102, EC 3.1.3.5, 3.1.3.89). Catalysed by 5'-nucleotidase: nagD; 5'/3'-nucleotidase: surE; 5'-deoxynucleotidase: SM39_2905; 5'-nucleotidase / UDP-sugar diphosphatase: ushA.
Deoxyuridine <=> Uracil. Deoxyuridine + Orthophosphate <=> Uracil + 2-Deoxy-D-ribose 1-phosphate (R02484, EC 2.4.2.3, 2.4.2.4, 2.4.2.1). Catalysed by uridine phosphorylase: udp; thymidine phosphorylase: deoA; purine-nucleoside phosphorylase: xapA; purine-nucleoside phosphorylase: deoD.
(R)-Lactaldehyde <=> Methylglyoxal. (R)-Lactaldehyde + NAD+ <=> Methylglyoxal + NADH + H+ (R02527, EC 1.1.1.79). Catalysed by glyoxylate/hydroxypyruvate reductase: SM39_1404.
(R)-S-Lactoylglutathione <=> Methylglyoxal. (R)-S-Lactoylglutathione <=> Glutathione + Methylglyoxal (R02530, EC 4.4.1.5). Catalysed by lactoylglutathione lyase: SM39_0316, gloA (SM39_1665), SM39_2072.
Mannitol <=> D-Mannitol 1-phosphate. Protein N(pi)-phospho-L-histidine + Mannitol <=> Protein histidine + D-Mannitol 1-phosphate (R02704, EC 2.7.1.197). Catalysed by mannitol PTS system EIICBA or EIICB component: mtlA (SM39_4414).
beta-D-Fructose 6-phosphate <=> alpha-D-Glucose 6-phosphate. alpha-D-Glucose 6-phosphate <=> beta-D-Fructose 6-phosphate (R02740, EC 5.3.1.9). Catalysed by glucose-6-phosphate isomerase: pgi.
2-Deoxy-D-ribose 1-phosphate <=> 2-Deoxy-D-ribose 5-phosphate (R02749, EC 5.4.2.7). Catalysed by phosphopentomutase: SM39_4113, deoB.
2-Deoxy-D-ribose 5-phosphate <=> D-Glyceraldehyde 3-phosphate. 2-Deoxy-D-ribose 5-phosphate <=> D-Glyceraldehyde 3-phosphate + Acetaldehyde (R01066, EC 4.1.2.4). Catalysed by deoxyribose-phosphate aldolase: SM39_1088, SM39_4842, deoC (SM39_4998).
2-Deoxy-D-ribose 5-phosphate <=> Deoxyribose. 2-Deoxy-D-ribose 5-phosphate + ADP <=> Deoxyribose + ATP (R02750, EC 2.7.1.15). Catalysed by ribokinase: rbsK.
3-Oxoacyl-[acyl-carrier protein] <=> (3R)-3-Hydroxyacyl-[acyl-carrier protein]. (3R)-3-Hydroxyacyl-[acyl-carrier protein] + NADP+ <=> 3-Oxoacyl-[acyl-carrier protein] + NADPH + H+ (R02767, EC 1.1.1.100). Catalysed by 3-oxoacyl-[acyl-carrier protein] reductase: fabG, SM39_2504, SM39_3328, SM39_3894, SM39_4376, SM39_4956.
(3R)-3-Hydroxyacyl-[acyl-carrier protein] <=> trans-2,3-Dehydroacyl-[acyl-carrier protein]. (3R)-3-Hydroxyacyl-[acyl-carrier protein] <=> trans-2,3-Dehydroacyl-[acyl-carrier protein] + H2O (R10208, EC 4.2.1.59). Catalysed by 3-hydroxyacyl-[acyl-carrier protein] dehydratase / trans-2-decenoyl-[acyl-carrier protein] isomerase: fabA; 3-hydroxyacyl-[acyl-carrier-protein] dehydratase: SM39_1831, fabZ.

The pathway described above: Metabolic pathways - Serratia marcescens SM39
KEGG pathway smar01100
